One subsystem of AGORA2 Enterobacter hormaechei FDAARGOS 68, a genome-scale metabolic model of Enterobacter hormaechei FDAARGOS 68, version 2.01: 7 reactions and 8 genes.

1. N-acetylglutamate synthase, EC 2.3.1.1
   Acetyl-CoA + L-glutamate -> N-acetyl-L-glutamate(2-) + Coenzyme A + proton  (cytosol)
   Genes: Enterobacter_hormaechei_FDAARGOS_68__.RAST.CDS.698

2. Acetylornithine deacetylase, reversible, EC 3.5.1.14, 3.5.1.16
   N(2)-acetyl-L-ornithine + Water <-> Acetate + Ornithine  (cytosol)
   Genes: Enterobacter_hormaechei_FDAARGOS_68__.RAST.CDS.4254

3. ornithine carbamoyltransferase, EC 2.1.3.3
   Carbamoyl phosphate + Ornithine <-> L-citrulline + proton + hydrogenphosphate  (cytosol)
   Genes: Enterobacter_hormaechei_FDAARGOS_68__.RAST.CDS.3603 or Enterobacter_hormaechei_FDAARGOS_68__.RAST.CDS.3593

4. Ornithine Decarboxylase, EC 4.1.1.17
   proton + Ornithine -> Carbon dioxide + Putrescine  (cytosol)
   Genes: Enterobacter_hormaechei_FDAARGOS_68__.RAST.CDS.538 or Enterobacter_hormaechei_FDAARGOS_68__.RAST.CDS.2838

5. Spermidine Synthase, EC 2.5.1.16
   S-Adenosylmethioninamine + Putrescine -> 5-Methylthioadenosine + proton + Spermidine  (cytosol)
   Genes: Enterobacter_hormaechei_FDAARGOS_68__.RAST.CDS.3355

6. N-acetyl-g-glutamyl-phosphate reductase, EC 1.2.1.38
   2-acetamido-5-oxopentanoate + Nicotinamide adenine dinucleotide phosphate + hydrogenphosphate <-> N-acetyl-L-gamma-glutamyl phosphate(3-) + proton + Nicotinamide adenine dinucleotide phosphate - reduced  (cytosol)
   Genes: Enterobacter_hormaechei_FDAARGOS_68__.RAST.CDS.4255

7. L-Glutamate 5-Semialdehyde Dehydratase (Spontaneous)
   L-Glutamate 5-semialdehyde -> 1-Pyrroline-5-carboxylate + Water + proton  (cytosol)

Genes: Enterobacter_hormaechei_FDAARGOS_68__.RAST.CDS.698, Enterobacter_hormaechei_FDAARGOS_68__.RAST.CDS.4254, Enterobacter_hormaechei_FDAARGOS_68__.RAST.CDS.4255, Enterobacter_hormaechei_FDAARGOS_68__.RAST.CDS.3603, Enterobacter_hormaechei_FDAARGOS_68__.RAST.CDS.3593, Enterobacter_hormaechei_FDAARGOS_68__.RAST.CDS.538, Enterobacter_hormaechei_FDAARGOS_68__.RAST.CDS.2838, Enterobacter_hormaechei_FDAARGOS_68__.RAST.CDS.3355

Subsystem: Urea cycle